AGORA2 Bacteroides sp 3 1 33FAA: Vitamin B2 metabolism
Organism: Bacteroides sp 3 1 33FAA
14 reactions and 15 genes.

1. 3,4-Dihydroxy-2-butanone-4-phosphate synthase, EC 4.1.99.12
   D-ribulose 5-phosphate(2-) -> 3,4-dihydroxy-2-butanone 4-phosphate + Formate + proton  (cytosol)
   Genes: 457391.3."1239_6.peg or 457391.3.3035_6".peg
   MetaNetX MNXR26412

2. riboflavin synthase, EC 2.5.1.9
   4-(1-D-Ribitylamino)-5-aminouracil + 3,4-dihydroxy-2-butanone 4-phosphate -> 6,7-Dimethyl-8-(1-D-ribityl)lumazine + 2 Water + hydrogenphosphate  (cytosol)
   Genes: 457391.3.449_8.peg
   MetaNetX MNXR82301

3. riboflavin synthase, EC 2.5.1.9
   2 6,7-Dimethyl-8-(1-D-ribityl)lumazine -> 4-(1-D-Ribitylamino)-5-aminouracil + Riboflavin  (cytosol)
   Genes: 457391.3.298_10.peg
   MetaNetX MNXR84099

4. Riboflavin Kinase, EC 2.7.1.26
   ATP + Riboflavin -> ADP + FMN + proton  (cytosol)
   Genes: 457391.3.3199_17_19.peg
   KEGG R00549; MetaNetX MNXR103429

5. FMN Adenylyltransferase, EC 2.7.7.2
   ATP + FMN + proton -> Flavin adenine dinucleotide oxidized + Diphosphate  (cytosol)
   Genes: 457391.3.3199_17_19.peg
   Rhea 17240; KEGG R00161; MetaNetX MNXR95501

6. FMN reductase, EC 1.5.1.29
   FMN + proton + Nicotinamide adenine dinucleotide phosphate - reduced -> Reduced FMN + Nicotinamide adenine dinucleotide phosphate  (cytosol)
   Genes: 457391.3.peg.1759
   MetaNetX MNXR68997

7. diaminohydroxyphosphoribosylaminopryrimidine deaminase (25drapp), EC 3.5.4.26
   2,5-Diamino-6-(ribosylamino)-4-(3H)-pyrimidinone 5-phosphate + Water + proton -> 5-Amino-6-(5-phosphoribosylamino)uracil + Ammonium  (cytosol)
   Genes: 457391.3.2189_2_5.peg

8. 5-amino-6-(5-phosphoribosylamino)uracil reductase, EC 1.1.1.193
   5-Amino-6-(5-phosphoribosylamino)uracil + proton + Nicotinamide adenine dinucleotide phosphate - reduced -> 5-Amino-6-(5-phosphoribitylamino)uracil + Nicotinamide adenine dinucleotide phosphate  (cytosol)
   Genes: 457391.3.2189_2_5.peg
   MetaNetX MNXR745

9. pyrimidine phosphatase, EC 3.1.3.-
   5-Amino-6-(5-phosphoribitylamino)uracil + Water -> 4-(1-D-Ribitylamino)-5-aminouracil + hydrogenphosphate  (cytosol)
   MetaNetX MNXR4352

10. Ferroxidase, EC 1.16.3.1
   4 Fe2+ + 4 proton + O2 -> 4 Fe3+ + 2 Water  (cytosol)
   Genes: 457391.3.peg.2000
   MetaNetX MNXR2250

11. GTP cyclohydrolase II, EC 3.5.4.25
   GTP + 3 Water -> 2,5-Diamino-6-hydroxy-4-(5-phosphoribosylamino)-pyrimidine + Formate + 2 proton + Diphosphate  (cytosol)
   Genes: 457391.3.1239_6.peg
   MetaNetX MNXR2835

12. diaminohydroxyphosphoribosylaminopyrimidine deaminase, EC 3.5.4.26
   2,5-Diamino-6-hydroxy-4-(5-phosphoribosylamino)-pyrimidine + Water + proton -> 5-Amino-6-(5-phosphoribosylamino)uracil + Ammonium  (cytosol)
   Genes: 457391.3.peg.2189
   MetaNetX MNXR82287

13. GTP diphosphokinase, EC 2.7.6.5
   ATP + GTP -> AMP + Guanosine 3-diphosphate 5-triphosphate + proton  (cytosol)
   Genes: 457391.3.peg.249 or 457391.3.peg.3972
   MetaNetX MNXR69192

14. 5-Nucleotidase (dTMP), EC 3.1.3.35, 3.1.3.5, 3.1.3.89
   Water + NMN -> hydrogenphosphate + N-Ribosylnicotinamide  (cytosol)
   Genes: (457391.3.peg.1243 and 457391.3.peg.1244) or 457391.3.peg.293
   MetaNetX MNXR15016